Metabolic pathways - Cicer arietinum (chickpea) (part 7 of 12)
KEGG pathway cam01100
Organism: Cicer arietinum (chickpea) (Eukaryotes > Plants > Eudicots > Pea family)
Genes are placed on KEGG's reference pathway by orthology. The organism may not use every step.

## Melatonin biosynthesis, plants, tryptophan => serotonin => melatonin (module M00936, partly present)
(4) N-Acetylserotonin <=> Melatonin. S-Adenosyl-L-methionine + N-Acetylserotonin <=> S-Adenosyl-L-homocysteine + Melatonin (R03130, EC 2.1.1.4). Catalysed by caffeic acid 3-O-methyltransferase / acetylserotonin O-methyltransferase / flavone 3'-O-methyltransferase: 101489645, 101499314, 101499972; acetylserotonin O-methyltransferase, plant: 101506993, 101509001.

## GPI-anchor remodeling (module M00983, partly present)
(1) C22970 <=> C22971. C22970 + H2O <=> C22971 + Hexadecanoic acid (R13398, EC 3.-.-.-). Catalysed by GPI inositol-deacylase: 101490785, 101492958.
(2) C22971 <=> C22963. C22971 + H2O <=> C22963 + Ethanolamine phosphate (R13399, EC 3.1.-.-). Catalysed by ethanolamine phosphate phosphodiesterase: 101498804, 140921102.
(3) C22963 <=> C22964. C22963 + H2O <=> C22964 + Unsaturated fatty acid (R13394, EC 3.1.1.-). Catalysed by post-GPI attachment to proteins factor 3: 101501881, 101511098.
(4) C22964 <=> C22965. Reaction R13396. No gene is listed for this step.

## Phosphatidylcholine (PC) biosynthesis, choline => PC (module M00090, partly present)
(1) Choline <=> Choline phosphate. ATP + Choline <=> ADP + Choline phosphate (R01021, EC 2.7.1.32). Catalysed by choline/ethanolamine kinase: 101499067, 101501439, 101509598, 101511727.
(2) Choline phosphate <=> CDP-choline. CTP + Choline phosphate <=> Diphosphate + CDP-choline (R01890, EC 2.7.7.15). Catalysed by choline-phosphate cytidylyltransferase: 101490616, 101511171.
(3) CDP-choline <=> Phosphatidylcholine. Reaction R01321. No gene is listed for this step.

## Phosphatidylethanolamine (PE) biosynthesis, PA => PS => PE (module M00093, partly present)
(1) Phosphatidate <=> CDP-diacylglycerol. CTP + Phosphatidate <=> Diphosphate + CDP-diacylglycerol (R01799, EC 2.7.7.41). Catalysed by phosphatidate cytidylyltransferase: 101491601, 101497754, 101514423.
(2) CDP-diacylglycerol <=> Phosphatidylserine. Reaction R01800. No gene is listed for this step.
(3) Phosphatidylserine <=> Phosphatidylethanolamine. Phosphatidylserine <=> Phosphatidylethanolamine + CO2 (R02055, EC 4.1.1.65). Catalysed by phosphatidylserine decarboxylase: 101504195, 101507245.

## Glycogen degradation, glycogen => glucose-6P (module M00855, partly present)
(1) Starch <=> D-Glucose 1-phosphate. Starch + Orthophosphate <=> Amylose + D-Glucose 1-phosphate (R02111, EC 2.4.1.1). Catalysed by glycogen phosphorylase: 101492670, 101506144, 101509211, 101510928; 4-alpha-glucanotransferase: 101492564, 101500626.
(2) D-Glucose 1-phosphate <=> D-Glucose 6-phosphate (R08639, EC 5.4.2.2). Catalysed by phosphoglucomutase: 101490273, 101501824.

## Further reactions
trans-Hex-2-enoyl-CoA <=> Hexanoyl-CoA. trans-Hex-2-enoyl-CoA + NADPH + H+ <=> Hexanoyl-CoA + NADP+ (R06985, EC 1.3.1.38). Catalysed by mitochondrial enoyl-[acyl-carrier protein] reductase / trans-2-enoyl-CoA reductase: 101497450.
trans-Oct-2-enoyl-CoA <=> Octanoyl-CoA. Octanoyl-CoA + NADP+ <=> trans-Oct-2-enoyl-CoA + NADPH + H+ (R03776, EC 1.3.1.38). Catalysed by mitochondrial enoyl-[acyl-carrier protein] reductase / trans-2-enoyl-CoA reductase: 101497450.
trans-Dec-2-enoyl-CoA <=> Decanoyl-CoA. Decanoyl-CoA + NADP+ <=> trans-Dec-2-enoyl-CoA + NADPH + H+ (R04753, EC 1.3.1.38). Catalysed by mitochondrial enoyl-[acyl-carrier protein] reductase / trans-2-enoyl-CoA reductase: 101497450.
2-trans-Dodecenoyl-CoA <=> Lauroyl-CoA. Lauroyl-CoA + NADP+ <=> 2-trans-Dodecenoyl-CoA + NADPH + H+ (R03856, EC 1.3.1.38). Catalysed by mitochondrial enoyl-[acyl-carrier protein] reductase / trans-2-enoyl-CoA reductase: 101497450.
trans-Tetradec-2-enoyl-CoA <=> Tetradecanoyl-CoA. Tetradecanoyl-CoA + NADP+ <=> trans-Tetradec-2-enoyl-CoA + NADPH + H+ (R03989, EC 1.3.1.38). Catalysed by mitochondrial enoyl-[acyl-carrier protein] reductase / trans-2-enoyl-CoA reductase: 101497450.
trans-Hexadec-2-enoyl-CoA <=> Palmitoyl-CoA. Palmitoyl-CoA + NADP+ <=> trans-Hexadec-2-enoyl-CoA + NADPH + H+ (R01278, EC 1.3.1.38). Catalysed by mitochondrial enoyl-[acyl-carrier protein] reductase / trans-2-enoyl-CoA reductase: 101497450.
Zymosterol <=> Fecosterol. S-Adenosyl-L-methionine + Zymosterol <=> S-Adenosyl-L-homocysteine + Fecosterol (R04427, EC 2.1.1.41). Catalysed by sterol 24-C-methyltransferase: 101497864.
Succinate semialdehyde <=> 4-Hydroxybutanoic acid. 4-Hydroxybutanoic acid + NADP+ <=> Succinate semialdehyde + H+ + NADPH (R09281, EC 1.1.1.-). Catalysed by glyoxylate/succinic semialdehyde reductase: 101513225, 101513729.
Vindoline + Catharanthine <=> 3',4'-Anhydrovinblastine (R05858). Catalysed by peroxidase PRX1: 101506508, 101514256.
Citrate <=> Acetyl-CoA. ATP + Citrate + CoA <=> ADP + Orthophosphate + Acetyl-CoA + Oxaloacetate (R00352, EC 2.3.3.8). Catalysed by ATP citrate (pro-S)-lyase: 101493140, 101498978, 101501008, 101502593.
2-Oxoglutarate <=> L-Glutamate. L-Glutamate + NADP+ + H2O <=> 2-Oxoglutarate + Ammonia + NADPH + H+ (R00248, EC 1.4.1.3, 1.4.1.4). Catalysed by glutamate dehydrogenase (NAD(P)+): 101490229, 101493573, 101498663, 101506382, 101510431; glutamate dehydrogenase (NADP+): 101498332.
Isopentenyl phosphate <=> Isopentenyl diphosphate. ATP + Isopentenyl phosphate <=> ADP + Isopentenyl diphosphate (R10093, EC 2.7.4.26). Catalysed by isopentenyl phosphate kinase: 101491500.
(S)-2,3-Epoxysqualene <=> beta-Amyrin (R06469, EC 5.4.99.39). Catalysed by beta-amyrin synthase: 101507549, 101514948.
beta-Amyrin <=> Oleanolic acid. beta-Amyrin + 3 Oxygen + 3 [Reduced NADPH---hemoprotein reductase] <=> Oleanolic acid + 3 [Oxidized NADPH---hemoprotein reductase] + 4 H2O (R10924, EC 1.14.14.126). Catalysed by beta-amyrin 28-monooxygenase: 101507937.
2-Oxoadipate <=> (R)-2-Hydroxyglutarate. 2-Oxoadipate + Oxygen <=> (R)-2-Hydroxyglutarate + CO2 (R13011, EC 1.13.11.93). Catalysed by 2-oxoadipate dioxygenase/decarboxylase: 101503679.
Dodecanoyl-[acyl-carrier protein] <=> Dodecanoic acid. Dodecanoyl-[acyl-carrier protein] + H2O <=> Acyl-carrier protein + Dodecanoic acid (R04014, EC 3.1.2.14, 3.1.2.21). Catalysed by fatty acyl-ACP thioesterase B: 101502796, 101506785, 101507613.
(+)-Pinoresinol <=> Lariciresinol. Lariciresinol + NADP+ <=> (+)-Pinoresinol + NADPH + H+ (R10225, EC 1.23.1.1). Catalysed by pinoresinol/lariciresinol reductase: 101492057, CAIFR (101501430).
Lariciresinol <=> Secoisolariciresinol. Secoisolariciresinol + NADP+ <=> Lariciresinol + NADPH + H+ (R10226, EC 1.23.1.2). Catalysed by pinoresinol/lariciresinol reductase: 101492057, CAIFR.
Xylitol <=> D-Xylulose. Xylitol + NAD+ <=> D-Xylulose + NADH + H+ (R01896, EC 1.1.1.14). Catalysed by L-iditol 2-dehydrogenase: 101503369.
D-Xylulose <=> D-Xylulose 5-phosphate. ATP + D-Xylulose <=> ADP + D-Xylulose 5-phosphate (R01639, EC 2.7.1.17). Catalysed by xylulokinase: 101494489.
(GlcNAc)3 (Man)5 (Asn)1 <=> (GlcNAc)3 (Man)3 (Asn)1. G00013 + 2 H2O <=> G00014 + 2 alpha-D-Mannose (R05984, EC 3.2.1.114). Catalysed by alpha-mannosidase II: 101499632.
(GlcNAc)3 (Man)3 (Asn)1 <=> (GlcNAc)4 (Man)3 (Asn)1. UDP-N-acetyl-D-glucosamine + G00014 <=> UDP + G00015 (R05985, EC 2.4.1.143). Catalysed by alpha-1,6-mannosyl-glycoprotein beta-1,2-N-acetylglucosaminyltransferase: 101500842.
(GlcNAc)4 (Man)3 (Asn)1 <=> (GlcNAc)5 (Man)3 (Asn)1. UDP-N-acetyl-D-glucosamine + G00015 <=> UDP + G00019 (R05986, EC 2.4.1.144). Catalysed by beta-1,4-mannosyl-glycoprotein beta-1,4-N-acetylglucosaminyltransferase: 101497971, 101501638, 101506317, 101513285.
Heparan sulfate <=> (GlcA)2 (GlcN)1 (GlcNAc)1 (LIdoA)1 (S)4. Heparan sulfate + H2O <=> Heparan sulfate + G13034 (R07811, EC 3.2.1.166). Catalysed by heparanase: 101492700, 101493679, 101494689, 101512767.
(GlcA)2 (GlcNAc)2 (S)2 <=> (GlcA)2 (GlcNAc)1 (S)2. G13038 + H2O <=> G13039 + N-Acetyl-D-glucosamine (R07816, EC 3.2.1.50). Catalysed by alpha-N-acetylglucosaminidase: 101507514, 101508141.
5-Carboxy-2-pentenoyl-CoA <=> (3S)-3-Hydroxyadipyl-CoA. 5-Carboxy-2-pentenoyl-CoA + H2O <=> (3S)-3-Hydroxyadipyl-CoA (R06942, EC 4.2.1.17). Catalysed by enoyl-CoA hydratase: 101501633.
(3S)-3-Hydroxyadipyl-CoA <=> 3-Oxoadipyl-CoA. (3S)-3-Hydroxyadipyl-CoA + NAD+ <=> 3-Oxoadipyl-CoA + NADH + H+ (R06941, EC 1.1.1.157). Catalysed by 3-hydroxybutyryl-CoA dehydrogenase: 101496702.
3,4-Dihydroxy-L-phenylalanine <=> 4,5-seco-Dopa. 3,4-Dihydroxy-L-phenylalanine + Oxygen <=> 4,5-seco-Dopa (R08836, EC 1.13.11.-). Catalysed by 4,5-DOPA dioxygenase extradiol: 101499047, 101505085.
(2S,3R)-3-Hydroxybutane-1,2,3-tricarboxylate <=> Succinate. (2S,3R)-3-Hydroxybutane-1,2,3-tricarboxylate <=> Pyruvate + Succinate (R00409, EC 4.1.3.30). Catalysed by isocitrate/methylisocitrate lyase: 101497840.
Oxaloacetate <=> Phosphoenolpyruvate. ATP + Oxaloacetate <=> ADP + Phosphoenolpyruvate + CO2 (R00341, EC 4.1.1.49). Catalysed by phosphoenolpyruvate carboxykinase (ATP): 101503695, 101505828.
(6Z,9Z,12Z,15Z,18Z,21Z)-3-Oxotetracosahexaenoyl-CoA => (4Z,7Z,10Z,13Z,16Z,19Z)-Docosahexaenoyl-CoA. (4Z,7Z,10Z,13Z,16Z,19Z)-Docosahexaenoyl-CoA + Acetyl-CoA <=> CoA + (6Z,9Z,12Z,15Z,18Z,21Z)-3-Oxotetracosahexaenoyl-CoA (R07937, EC 2.3.1.16). Catalysed by acetyl-CoA acyltransferase 1: 101494207, 101499192, 101514461.
(6Z,9Z,12Z,15Z,18Z)-3-Oxotetracosapentaenoyl-CoA => (4Z,7Z,10Z,13Z,16Z)-Docosapentaenoyl-CoA. (4Z,7Z,10Z,13Z,16Z)-Docosapentaenoyl-CoA + Acetyl-CoA <=> CoA + (6Z,9Z,12Z,15Z,18Z)-3-Oxotetracosapentaenoyl-CoA (R07953, EC 2.3.1.16). Catalysed by acetyl-CoA acyltransferase 1: 101494207, 101499192, 101514461.
N-Acetyl-L-citrulline <=> L-Citrulline. N-Acetyl-L-citrulline + H2O <=> Acetate + L-Citrulline (R09107, EC 3.5.1.16). Catalysed by acetylornithine deacetylase: 101505292.
Indoleglycerol phosphate <=> Indole. Indoleglycerol phosphate <=> Indole + D-Glyceraldehyde 3-phosphate (R02340, EC 4.2.1.20). Catalysed by tryptophan synthase alpha chain: 101507894; tryptophan synthase beta chain: 101502024, 101504226, 101505552; tryptophan synthase beta chain: 101496245.
Acetate <=> Acetyl-CoA. ATP + Acetate + CoA <=> AMP + Diphosphate + Acetyl-CoA (R00235, EC 6.2.1.1). Catalysed by acetyl-CoA synthetase: 101494555; acetate/butyrate---CoA ligase: 101508595.
Formate + Tetrahydrofolate <=> 10-Formyltetrahydrofolate. Tetrahydrofolate + Formate + ATP <=> ADP + Orthophosphate + 10-Formyltetrahydrofolate (R00943, EC 6.3.4.3). Catalysed by formate--tetrahydrofolate ligase: 101512635.
5,10-Methylenetetrahydrofolate <=> 5-Methyltetrahydrofolate. 5-Methyltetrahydrofolate + NAD+ <=> 5,10-Methylenetetrahydrofolate + NADH + H+ (R07168, EC 1.5.1.54). Catalysed by methylenetetrahydrofolate reductase (NADH): 101515209.
2-Oxo-3-hydroxy-4-phosphobutanoate <=> O-Phospho-4-hydroxy-L-threonine. O-Phospho-4-hydroxy-L-threonine + 2-Oxoglutarate <=> 2-Oxo-3-hydroxy-4-phosphobutanoate + L-Glutamate (R05085, EC 2.6.1.52). Catalysed by phosphoserine aminotransferase: 101492152, 101514196.
Pyridoxine phosphate <=> Pyridoxal phosphate. Pyridoxine phosphate + Oxygen <=> Hydrogen peroxide + Pyridoxal phosphate (R00278, EC 1.4.3.5). Catalysed by pyridoxamine 5'-phosphate oxidase: 101489364.
D-Glyceraldehyde 3-phosphate <=> 3-Phospho-D-glycerate. D-Glyceraldehyde 3-phosphate + NADP+ + H2O <=> 3-Phospho-D-glycerate + NADPH + H+ (R01058, EC 1.2.1.9). Catalysed by glyceraldehyde-3-phosphate dehydrogenase (NADP+): 101510843.
2-trans,6-trans-Farnesal <=> Farnesoic acid. 2-trans,6-trans-Farnesal + NAD+ + H2O <=> Farnesoic acid + NADH + H+ (R08146, EC 1.2.1.3). Catalysed by aldehyde dehydrogenase (NAD+): 101490532, 101491914, 101492709, 101497113, 101505038, 101510937, 101511680, 101511819, 101515558.
Carbamoyl phosphate <=> N-Carbamoyl-L-aspartate. Carbamoyl phosphate + L-Aspartate <=> Orthophosphate + N-Carbamoyl-L-aspartate (R01397, EC 2.1.3.2). Catalysed by aspartate carbamoyltransferase catalytic subunit: 101513232, 101515686.
N-Carbamoyl-L-aspartate <=> (S)-Dihydroorotate. (S)-Dihydroorotate + H2O <=> N-Carbamoyl-L-aspartate (R01993, EC 3.5.2.3). Catalysed by dihydroorotase: 101506334.
(S)-Dihydroorotate <=> Orotate. (S)-Dihydroorotate + Quinone <=> Orotate + Hydroquinone (R01868, EC 1.3.5.2). Catalysed by dihydroorotate dehydrogenase: 101489733.
Orotate + 5-Phospho-alpha-D-ribose 1-diphosphate <=> Orotidine 5'-phosphate. Orotidine 5'-phosphate + Diphosphate <=> Orotate + 5-Phospho-alpha-D-ribose 1-diphosphate (R01870, EC 2.4.2.10). Catalysed by uridine monophosphate synthetase: 101488372, 101499750, 101512810.
Orotidine 5'-phosphate <=> UMP. Orotidine 5'-phosphate <=> UMP + CO2 (R00965, EC 4.1.1.23). Catalysed by uridine monophosphate synthetase: 101488372, 101499750, 101512810.
Starch <=> Maltodextrin. Starch + n H2O <=> (n+1) Maltodextrin (R11261, EC 3.2.1.68). Catalysed by isoamylase: 101496876, 101499347, 101501510.
L-Threonine <=> 2-Oxobutanoate. L-Threonine <=> 2-Oxobutanoate + Ammonia (R00996, EC 4.3.1.19). Catalysed by threonine dehydratase: 101494789, 101508349, 101512071.
L-Tyrosine <=> Tyramine. L-Tyrosine <=> Tyramine + CO2 (R00736, EC 4.1.1.28). Catalysed by aromatic-L-amino-acid/L-tryptophan decarboxylase: 101505513, 101515494.
(2R)-3-Sulfolactate <=> 3-Sulfopyruvate. (2R)-3-Sulfolactate + NAD+ <=> 3-Sulfopyruvate + NADH + H+ (R07136, EC 1.1.1.37). Catalysed by malate dehydrogenase: 101498271, 101501958, 101507693; malate dehydrogenase: 101496231, 101499744, 101504640, 101508185.
O-Phospho-L-homoserine <=> L-Threonine. O-Phospho-L-homoserine + H2O <=> L-Threonine + Orthophosphate (R01466, EC 4.2.3.1). Catalysed by threonine synthase: 101492251, 101500329, 101503112.
8-Amino-7-(carboxyamino)nonanoate <=> Dethiobiotin. 8-Amino-7-(carboxyamino)nonanoate + ATP <=> Dethiobiotin + ADP + Orthophosphate (R12934, EC 6.3.3.3). Catalysed by bifunctional dethiobiotin synthetase / spermidine---8-amino-7-oxononanoate transaminase: 101488228.
N-Acetyl-alpha-D-galactosamine 1-phosphate <=> UDP-N-acetyl-D-galactosamine. UTP + N-Acetyl-alpha-D-galactosamine 1-phosphate <=> Diphosphate + UDP-N-acetyl-D-galactosamine (R10183, EC 2.7.7.83). Catalysed by UDP-N-acetylglucosamine/UDP-N-acetylgalactosamine diphosphorylase: 101512555.
Testosterone <=> Dihydrotestosterone. Dihydrotestosterone + NADP+ <=> Testosterone + NADPH + H+ (R02497, EC 1.3.1.22). Catalysed by 3-oxo-5-alpha-steroid 4-dehydrogenase 3 / polyprenol reductase: 101499200.
1D-myo-Inositol 1,3,4,5-tetrakisphosphate <=> 1D-myo-Inositol 1,3,4-trisphosphate. 1D-myo-Inositol 1,3,4,5-tetrakisphosphate + H2O <=> 1D-myo-Inositol 1,3,4-trisphosphate + Orthophosphate (R03430, EC 3.1.3.56). Catalysed by type I inositol polyphosphate 5-phosphatase IP5P1/2: 101500068.
1D-myo-Inositol 1,3,4-trisphosphate <=> D-myo-Inositol 3,4-bisphosphate. 1D-myo-Inositol 1,3,4-trisphosphate + H2O <=> D-myo-Inositol 3,4-bisphosphate + Orthophosphate (R03427, EC 3.1.3.57). Catalysed by 3'(2'), 5'-bisphosphate nucleotidase / inositol polyphosphate 1-phosphatase: 101512228.
1D-myo-Inositol 3-phosphate <=> myo-Inositol. 1D-myo-Inositol 3-phosphate + H2O <=> myo-Inositol + Orthophosphate (R01187, EC 3.1.3.25). Catalysed by myo-inositol-1(or 4)-monophosphatase: 101498330; inositol-phosphate phosphatase / L-galactose 1-phosphate phosphatase: 101496687; inositol-phosphate phosphatase / L-galactose 1-phosphate phosphatase / histidinol-phosphatase: 101502853.
L-Arginine <=> Agmatine. L-Arginine <=> Agmatine + CO2 (R00566, EC 4.1.1.19). Catalysed by arginine decarboxylase: 101497888.
N4-Acetylaminobutanal <=> 4-Acetamidobutanoate. N4-Acetylaminobutanal + NAD+ + H2O <=> 4-Acetamidobutanoate + NADH + H+ (R05050, EC 1.2.1.3). Catalysed by aldehyde dehydrogenase (NAD+): 101490532, 101491914, 101492709, 101497113, 101505038, 101510937, 101511680, 101511819, 101515558; aldehyde dehydrogenase family 7 member A1: 101513733.
5-Hydroxy-L-tryptophan <=> Serotonin. 5-Hydroxy-L-tryptophan <=> Serotonin + CO2 (R02701, EC 4.1.1.28). Catalysed by aromatic-L-amino-acid/L-tryptophan decarboxylase: 101505513, 101515494.
3,4-Dihydroxy-L-phenylalanine <=> Dopamine. 3,4-Dihydroxy-L-phenylalanine <=> Dopamine + CO2 (R02080, EC 4.1.1.28). Catalysed by aromatic-L-amino-acid/L-tryptophan decarboxylase: 101505513, 101515494.
Adenylyl sulfate <=> 3'-Phosphoadenylyl sulfate. ATP + Adenylyl sulfate <=> ADP + 3'-Phosphoadenylyl sulfate (R00509, EC 2.7.1.25). Catalysed by adenylylsulfate kinase: 101492146, 101506675, 101507678; 3'-phosphoadenosine 5'-phosphosulfate synthase: 101497289, 101503110.
2,5-Dioxopentanoate <=> 2-Oxoglutarate. 2,5-Dioxopentanoate + NADP+ + H2O <=> 2-Oxoglutarate + NADPH + H+ (R00264, EC 1.2.1.3). Catalysed by aldehyde dehydrogenase (NAD+): 101490532, 101491914, 101492709, 101497113, 101505038, 101510937, 101511680, 101511819, 101515558.
GMP <=> Guanosine. GMP + H2O <=> Guanosine + Orthophosphate (R01227, EC 3.1.3.5). Catalysed by 5'/3'-nucleotidase: 101488224, 101493738, 101511091.
Canthaxanthin <=> Phoenicoxanthin. Canthaxanthin + 2 Reduced ferredoxin + H+ + Oxygen <=> Phoenicoxanthin + 2 Oxidized ferredoxin + H2O (R07568, EC 1.14.15.24). Catalysed by beta-carotene 3-hydroxylase: 101509699, 101511972.
Phoenicoxanthin <=> Astaxanthin. Phoenicoxanthin + 2 Reduced ferredoxin + H+ + Oxygen <=> Astaxanthin + 2 Oxidized ferredoxin + H2O (R07572, EC 1.14.15.24). Catalysed by beta-carotene 3-hydroxylase: 101509699, 101511972.
L-Arogenate <=> L-Tyrosine. L-Arogenate + NADP+ <=> L-Tyrosine + CO2 + NADPH + H+ (R00733, EC 1.3.1.78). Catalysed by arogenate dehydrogenase (NADP+), plant: 101494521, 101505291, 101512316, 101513967.
alpha-D-Glucose 6-phosphate <=> D-Glucose 1-phosphate. D-Glucose 1-phosphate <=> alpha-D-Glucose 6-phosphate (R00959, EC 5.4.2.2). Catalysed by phosphoglucomutase: 101490273, 101501824.
Phosphatidyl-N-methylethanolamine <=> Phosphatidyl-N-dimethylethanolamine. S-Adenosyl-L-methionine + Phosphatidyl-N-methylethanolamine <=> S-Adenosyl-L-homocysteine + Phosphatidyl-N-dimethylethanolamine (R03424, EC 2.1.1.71). Catalysed by phosphatidyl-N-methylethanolamine N-methyltransferase: 101511698.
Phosphatidyl-N-dimethylethanolamine <=> Phosphatidylcholine. S-Adenosyl-L-methionine + Phosphatidyl-N-dimethylethanolamine <=> S-Adenosyl-L-homocysteine + Phosphatidylcholine (R01320, EC 2.1.1.71). Catalysed by phosphatidyl-N-methylethanolamine N-methyltransferase: 101511698.
L-Glutamate 5-semialdehyde <=> L-Glutamate. L-Glutamate 5-semialdehyde + NADP+ + H2O <=> L-Glutamate + NADPH + H+ (R13148, EC 1.2.1.88). Catalysed by 1-pyrroline-5-carboxylate dehydrogenase: 101490107.
N-Acetyl-D-glucosamine <=> N-Acetyl-D-glucosamine 6-phosphate. ATP + N-Acetyl-D-glucosamine <=> ADP + N-Acetyl-D-glucosamine 6-phosphate (R01201, EC 2.7.1.59). Catalysed by N-acetylglucosamine kinase: 101512267.
D-Mannose <=> D-Mannose 6-phosphate. ATP + D-Mannose <=> ADP + D-Mannose 6-phosphate (R01326, EC 2.7.1.1). Catalysed by hexokinase: 101489163, 101489792, 101494379, 101494846, 101500811, 101513398.
Lactosylceramide <=> Globotriaosylceramide. UDP-D-galactose + Lactosylceramide <=> UDP + Globotriaosylceramide (R05960, EC 2.4.1.228). Catalysed by lactosylceramide 4-alpha-galactosyltransferase: 101490091, 101507256.
UDP-glucuronate <=> UDP-D-galacturonate (R01385, EC 5.1.3.6). Catalysed by UDP-glucuronate 4-epimerase: 101489756, 101500778, 101500840, 101501100, 101501565.
Hexadecanoic acid <=> Palmitoyl-CoA. ATP + Hexadecanoic acid + CoA <=> AMP + Palmitoyl-CoA + Diphosphate (R01280, EC 6.2.1.3). Catalysed by long-chain-fatty-acid---CoA ligase: 101490490, 101494185, 101497724, 101498056, 101499180, 101499496, 101505979, 101506008, 101506057, 101512762, 101512948.
Ubiquinone + NADH + H+ => Ubiquinol + NAD+. Ubiquinone + NADH + H+ + 4 H+ <=> Ubiquinol + NAD+ + 4 H+ (R11945, EC 7.1.1.2). Catalysed by NADH-ubiquinone oxidoreductase chain 1: 101490819; NADH dehydrogenase (ubiquinone) Fe-S protein 1: 101498632; NADH dehydrogenase (ubiquinone) Fe-S protein 7: 101513804; NADH dehydrogenase (ubiquinone) Fe-S protein 8: 101495471; NADH dehydrogenase (ubiquinone) flavoprotein 1: 101504056; NADH dehydrogenase (ubiquinone) flavoprotein 2: 101506999; NAD(P)H-quinone oxidoreductase subunit 1: ndhA (6797538); NAD(P)H-quinone oxidoreductase subunit 2: ndhB (6797520); NAD(P)H-quinone oxidoreductase subunit 3: ndhC (6797476); NAD(P)H-quinone oxidoreductase subunit 4: ndhD (6797543); NAD(P)H-quinone oxidoreductase subunit 4L: ndhE (6797541); NAD(P)H-quinone oxidoreductase subunit 5: ndhF (6797547); NAD(P)H-quinone oxidoreductase subunit 6: ndhG (6797540); NAD(P)H-quinone oxidoreductase subunit H: ndhH (6797537); NAD(P)H-quinone oxidoreductase subunit I: ndhI (6797539); NAD(P)H-quinone oxidoreductase subunit J: ndhJ (6797558); NAD(P)H-quinone oxidoreductase subunit K: ndhK (6797534).
Ubiquinone + Succinate <=> Ubiquinol + Fumarate (R13223, EC 1.3.5.1). Catalysed by succinate dehydrogenase (ubiquinone) flavoprotein subunit: 101500295, 101513215; succinate dehydrogenase (ubiquinone) iron-sulfur subunit: 101492705.
D-Ribose 5-phosphate <=> 5-Phospho-alpha-D-ribose 1-diphosphate. ATP + D-Ribose 5-phosphate <=> AMP + 5-Phospho-alpha-D-ribose 1-diphosphate (R01049, EC 2.7.6.1). Catalysed by ribose-phosphate pyrophosphokinase: 101488477, 101511593.
(Glc)3 (GlcNAc)2 (Man)9 (PP-Dol)1 + Protein asparagine <=> Dolichyl diphosphate + (Glc)3 (GlcNAc)2 (Man)9 (Asn)1. Protein asparagine + G00008 <=> Dolichyl diphosphate + G00009 (R05976, EC 2.4.99.18). Catalysed by dolichyl-diphosphooligosaccharide---protein glycosyltransferase: 101489932, 101513271; dolichyl-diphosphooligosaccharide---protein glycosyltransferase subunit 1 (ribophorin I): 101502563, 101512511; dolichyl-diphosphooligosaccharide---protein glycosyltransferase subunit 2 (ribophorin II): 101491839, 101496514; dolichyl-diphosphooligosaccharide---protein glycosyltransferase subunit DAD1/OST2: 101506930, 101513449; dolichyl-diphosphooligosaccharide---protein glycosyltransferase subunit DDOST/WBP1: 101493126.
ADP + Orthophosphate <=> ATP + H2O. ATP + H2O <=> ADP + Orthophosphate (R00086, EC 3.6.1.15, 3.6.1.5). Catalysed by apyrase: 101497346; nucleoside-triphosphatase: 101498470; apyrase: 101494121, 101498578, 101499461.
Plastoquinol + Oxidized plastocyanin => Plastoquinone + Reduced plastocyanin. Plastoquinol + 2 Oxidized plastocyanin + 2 H+ <=> Plastoquinone + 2 Reduced plastocyanin + 4 H+ (R03817, EC 7.1.1.6). Catalysed by cytochrome b6-f complex iron-sulfur subunit: 101497453.
Plastoquinone + H2O => Plastoquinol + Oxygen. 2 H2O + 2 Plastoquinone + 4 hn <=> Oxygen + 2 Plastoquinol (R09503, EC 1.10.3.9). Catalysed by photosystem II P680 reaction center D1 protein: 101500093, psbA (6797508); photosystem II P680 reaction center D2 protein: psbD (6797468).
Reduced plastocyanin + Oxidized ferredoxin => Oxidized plastocyanin + Reduced ferredoxin. Reduced plastocyanin + Oxidized ferredoxin + hn <=> Oxidized plastocyanin + Reduced ferredoxin (R09542, EC 1.97.1.12). Catalysed by photosystem I P700 chlorophyll a apoprotein A1: psaA (6797533); photosystem I P700 chlorophyll a apoprotein A2: psaB (6797573); photosystem I iron-sulfur center: psaC (6797542).
D-Ribose 5-phosphate + D-Glyceraldehyde 3-phosphate + L-Glutamine <=> Pyridoxal phosphate. D-Ribose 5-phosphate + D-Glyceraldehyde 3-phosphate + L-Glutamine <=> Pyridoxal phosphate + L-Glutamate + 3 H2O + Orthophosphate (R10089, EC 4.3.3.6). Catalysed by pyridoxal 5'-phosphate synthase pdxS subunit: 101488342, 101489656; pyridoxal 5'-phosphate synthase pdxT subunit: 101488897.
L-Lysine <=> N6-(L-1,3-Dicarboxypropyl)-L-lysine. N6-(L-1,3-Dicarboxypropyl)-L-lysine + NADP+ + H2O <=> L-Lysine + 2-Oxoglutarate + NADPH + H+ (R00716, EC 1.5.1.8). Catalysed by alpha-aminoadipic semialdehyde synthase: 101500267.
N6-(L-1,3-Dicarboxypropyl)-L-lysine <=> L-2-Aminoadipate 6-semialdehyde. N6-(L-1,3-Dicarboxypropyl)-L-lysine + NAD+ + H2O <=> L-Glutamate + L-2-Aminoadipate 6-semialdehyde + NADH + H+ (R02313, EC 1.5.1.9). Catalysed by alpha-aminoadipic semialdehyde synthase: 101500267.
L-2-Aminoadipate 6-semialdehyde <=> L-2-Aminoadipate. L-2-Aminoadipate 6-semialdehyde + NAD+ + H2O <=> L-2-Aminoadipate + NADH + H+ (R03102, EC 1.2.1.31). Catalysed by aldehyde dehydrogenase family 7 member A1: 101513733.
L-2-Aminoadipate 6-semialdehyde <=> L-2-Aminoadipate. L-2-Aminoadipate 6-semialdehyde + NADP+ + H2O <=> L-2-Aminoadipate + NADPH + H+ (R03103, EC 1.2.1.31). Catalysed by aldehyde dehydrogenase family 7 member A1: 101513733.
2-Oxoadipate <=> Glutaryl-CoA. 2-Oxoadipate + CoA + NAD+ <=> Glutaryl-CoA + CO2 + NADH + H+ (R01933, EC 1.2.1.-). Catalysed by dihydrolipoyl dehydrogenase: 101489871, 101491485, 101506895; 2-oxoglutarate dehydrogenase E2 component (dihydrolipoamide succinyltransferase): 101509571.
Malonyl-[acyl-carrier protein] + Hexadecanoyl-[acp] <=> 3-Oxostearoyl-[acp]. Hexadecanoyl-[acp] + Malonyl-[acyl-carrier protein] <=> 3-Oxostearoyl-[acp] + Acyl-carrier protein + CO2 (R07762, EC 2.3.1.179). Catalysed by 3-oxoacyl-[acyl-carrier-protein] synthase II: 101490506, 101491586, 101491705, 101501420, 101512172.
3-Oxostearoyl-[acp] <=> (3R)-3-Hydroxyoctadecanoyl-[acyl-carrier protein]. 3-Oxostearoyl-[acp] + NADPH + H+ <=> (3R)-3-Hydroxyoctadecanoyl-[acyl-carrier protein] + NADP+ (R07763, EC 1.1.1.100). Catalysed by 3-oxoacyl-[acyl-carrier protein] reductase: 101489757, 101498367, 101498708, 101511389.
(3R)-3-Hydroxyoctadecanoyl-[acyl-carrier protein] <=> (2E)-Octadecenoyl-[acp]. (3R)-3-Hydroxyoctadecanoyl-[acyl-carrier protein] <=> (2E)-Octadecenoyl-[acp] + H2O (R07764, EC 2.3.1.-, 4.2.1.-). Catalysed by 3-hydroxyacyl-[acyl-carrier-protein] dehydratase: 101491266, 101509972.
(2E)-Octadecenoyl-[acp] <=> Octadecanoyl-[acyl-carrier protein]. (2E)-Octadecenoyl-[acp] + NADH + H+ <=> Octadecanoyl-[acyl-carrier protein] + NAD+ (R07765, EC 1.3.1.9). Catalysed by enoyl-[acyl-carrier protein] reductase I: 101501718, 101503362.
Octadecanoyl-[acyl-carrier protein] <=> Octadecanoic acid. Octadecanoyl-[acyl-carrier protein] + H2O <=> Acyl-carrier protein + Octadecanoic acid (R08163, EC 3.1.2.14). Catalysed by fatty acyl-ACP thioesterase A: 101493277.
Octanoyl-[acp] <=> Octanoic acid. Octanoyl-[acp] + H2O <=> Acyl-carrier protein + Octanoic acid (R08157, EC 3.1.2.21). Catalysed by fatty acyl-ACP thioesterase B: 101502796, 101506785, 101507613.
Decanoyl-[acp] <=> Decanoic acid. Decanoyl-[acp] + H2O <=> Acyl-carrier protein + Decanoic acid (R08158, EC 3.1.2.21). Catalysed by fatty acyl-ACP thioesterase B: 101502796, 101506785, 101507613.
Tetradecanoyl-[acp] <=> Tetradecanoic acid. Tetradecanoyl-[acp] + H2O <=> Acyl-carrier protein + Tetradecanoic acid (R08159, EC 3.1.2.14). Catalysed by fatty acyl-ACP thioesterase B: 101502796, 101506785, 101507613.
Hexadecanoyl-[acp] <=> Hexadecanoic acid. Hexadecanoyl-[acp] + H2O <=> Acyl-carrier protein + Hexadecanoic acid (R01706, EC 3.1.2.14). Catalysed by fatty acyl-ACP thioesterase B: 101502796, 101506785, 101507613.
Hexadecanoic acid <=> Palmitoyl-CoA. Palmitoyl-CoA + H2O <=> CoA + Hexadecanoic acid (R01274, EC 3.1.2.2, 3.1.2.22). Catalysed by acyl-coenzyme A thioesterase 1/2/4: 101502727, 101509679; palmitoyl-protein thioesterase: 101508713, 101510117.
Palmitoyl-CoA + Retinol <=> CoA + Retinyl palmitate (R02367, EC 2.3.1.76). Catalysed by diacylglycerol O-acyltransferase 1: 101497785, 101507886.
Retinol <=> Retinal. Retinol + NAD+ <=> Retinal + NADH + H+ (R02124, EC 1.1.1.1). Catalysed by alcohol dehydrogenase: 101497153, 101511406; S-(hydroxymethyl)glutathione dehydrogenase / alcohol dehydrogenase: 101489836, 101496861, 101499075, 101507053, 101510210, 101512499, 101514154.
Links beta-Carotene and Zeaxanthin. beta-Carotene + 4 Reduced ferredoxin + 2 H+ + 2 Oxygen <=> Zeaxanthin + 4 Oxidized ferredoxin + 2 H2O (R09747, EC 1.14.15.24). Catalysed by beta-carotene 3-hydroxylase: 101509699, 101511972.
Links Retinol and Retinyl ester. Acyl-CoA + Retinol <=> CoA + Retinyl ester (R02366, EC 2.3.1.76). Catalysed by diacylglycerol O-acyltransferase 1: 101497785, 101507886.
11-cis-Retinol <=> 11-cis-Retinyl palmitate. Palmitoyl-CoA + 11-cis-Retinol <=> CoA + 11-cis-Retinyl palmitate (R08381, EC 2.3.1.76). Catalysed by diacylglycerol O-acyltransferase 1: 101497785, 101507886.
Retinol <=> Retinal. Retinol + NADP+ <=> Retinal + NADPH + H+ (R08379, EC 1.1.1.300, 1.1.1.-). Catalysed by dehydrogenase/reductase SDR family member 4: 101488800.
Hexadecanoic acid <=> 16-Hydroxypalmitate. Hexadecanoic acid + [Reduced NADPH---hemoprotein reductase] + Oxygen <=> 16-Hydroxypalmitate + [Oxidized NADPH---hemoprotein reductase] + H2O (R09451, EC 1.14.14.80, 1.14.-.-). Catalysed by fatty acid omega-hydroxylase: 101495684, 101504119; long-chain fatty acid omega-monooxygenase: 101510760.
CoA <=> Acyl-carrier protein. CoA + Apo-[acyl-carrier protein] <=> Adenosine 3',5'-bisphosphate + Acyl-carrier protein (R01625, EC 2.7.8.-). Catalysed by 4'-phosphopantetheinyl transferase: 101491747, 101494039.
Pantetheine 4'-phosphate <=> Dephospho-CoA. Dephospho-CoA + H2O <=> Pantetheine 4'-phosphate + AMP (R03036, EC 3.6.1.9). Catalysed by ectonucleotide pyrophosphatase/phosphodiesterase family member 1/3: 101507998, 105852243.
Hexadecanoyl-[acp] <=> Hexadecenoyl-[acyl-carrier protein]. Hexadecanoyl-[acp] + 2 Reduced ferredoxin + Oxygen + 2 H+ <=> Hexadecenoyl-[acyl-carrier protein] + 2 Oxidized ferredoxin + 2 H2O (R08161, EC 1.14.19.2). Catalysed by acyl-[acyl-carrier protein] desaturase: 101499266, 101507940.
Hexadecenoyl-[acyl-carrier protein] <=> (9Z)-Hexadecenoic acid. Hexadecenoyl-[acyl-carrier protein] + H2O <=> Acyl-carrier protein + (9Z)-Hexadecenoic acid (R08162, EC 3.1.2.14). Catalysed by fatty acyl-ACP thioesterase A: 101493277.
Acetyl-CoA <=> Malonyl-CoA. Malonyl-CoA <=> Acetyl-CoA + CO2 (R00233, EC 4.1.1.9). Catalysed by malonyl-CoA decarboxylase: 101510736.
Malonyl-CoA <=> Very-long-chain 3-oxoacyl-CoA. Very-long-chain acyl-CoA + Malonyl-CoA <=> Very-long-chain 3-oxoacyl-CoA + CO2 + CoA (R10825, EC 2.3.1.199). Catalysed by 3-ketoacyl-CoA synthase: 101488663, 101489769, 101492015, 101493328, 101493937, 101494262, 101494571, 101496684, 101497122, 101499056, 101500215, 101503613, 101505022, 101505529, 101507746, 101508426, 101511065, 101512360, 101515096, 101515667.
Acetoacetyl-CoA <=> (S)-3-Hydroxybutanoyl-CoA. (S)-3-Hydroxybutanoyl-CoA + NADP+ <=> Acetoacetyl-CoA + NADPH + H+ (R01976, EC 1.1.1.157). Catalysed by 3-hydroxybutyryl-CoA dehydrogenase: 101496702.
beta-Sitosterol <=> Stigmasterol. beta-Sitosterol + NADPH + H+ + Oxygen <=> Stigmasterol + NADP+ + 2 H2O (R07489, EC 1.14.19.41). Catalysed by sterol 22-desaturase: 101489453.
Episterol <=> 5,7,24(28)-Ergostatrienol. Episterol + 2 Ferrocytochrome b5 + Oxygen + 2 H+ <=> 5,7,24(28)-Ergostatrienol + 2 Ferricytochrome b5 + 2 H2O (R07505). Catalysed by Delta7-sterol 5-desaturase: 101511716.
24-Methylenecholesterol <=> 24-epi-Campesterol. 24-Methylenecholesterol + NADPH + H+ <=> 24-epi-Campesterol + NADP+ (R11096, EC 1.3.1.-). Catalysed by Delta24-sterol reductase: 101507942.
24-epi-Campesterol <=> Brassicasterol. 24-epi-Campesterol + NADPH + H+ + Oxygen <=> Brassicasterol + NADP+ + 2 H2O (R11097, EC 1.14.19.41). Catalysed by sterol 22-desaturase: 101489453.
Carnosine <=> beta-Alanyl-N(pi)-methyl-L-histidine. S-Adenosyl-L-methionine + Carnosine <=> S-Adenosyl-L-homocysteine + beta-Alanyl-N(pi)-methyl-L-histidine (R02144, EC 2.1.1.22). Catalysed by carnosine N-methyltransferase: 101514925.
